A KEGG organism pathway
Organism: Corynebacterium glutamicum SCgG2 (Prokaryotes > Bacteria > Actinomycetota > Corynebacterium)
Projected from a reference pathway through KEGG orthologs, so not all of it need apply to this organism.

[Reaction sequence 1]
1. L-Aspartate => Iminoaspartate. L-Aspartate + NAD+ <=> Iminoaspartate + NADH + H+ (R07410, EC 1.4.1.21). Catalysed by aspartate dehydrogenase: C629_06000. Alternatively: L-Aspartate + NADP+ <=> Iminoaspartate + NADPH + H+ (R07407, EC 1.4.1.21). Catalysed by aspartate dehydrogenase: C629_06000.
2. Iminoaspartate => Quinolinate. Quinolinate + 2 H2O + Orthophosphate <=> Iminoaspartate + Glycerone phosphate (R04292, EC 2.5.1.72). Catalysed by quinolinate synthase: C629_06125.
3. Quinolinate => Nicotinate D-ribonucleotide. Nicotinate D-ribonucleotide + Diphosphate + CO2 <=> Quinolinate + 5-Phospho-alpha-D-ribose 1-diphosphate (R03348, EC 2.4.2.19). Catalysed by nicotinate-nucleotide pyrophosphorylase (carboxylating): C629_06120.
4. Nicotinate D-ribonucleotide <=> Deamino-NAD+. ATP + Nicotinate D-ribonucleotide <=> Diphosphate + Deamino-NAD+ (R03005, EC 2.7.7.18). Catalysed by nicotinate-nucleotide adenylyltransferase: nadD (C629_11435).
5. Deamino-NAD+ => NAD+. ATP + Deamino-NAD+ + Ammonia <=> AMP + Diphosphate + NAD+ (R00189, EC 6.3.1.5). Catalysed by NAD+ synthase: nadE (C629_12460).

[Further reactions]
  Succinate semialdehyde => Succinate. Succinate semialdehyde + NAD+ + H2O <=> Succinate + NADH + H+ (R00713, EC 1.2.1.16). Catalysed by succinate-semialdehyde dehydrogenase / glutarate-semialdehyde dehydrogenase: C629_02975, C629_00330, C629_04115, gabD2 (C629_13325).
  Succinate semialdehyde => Succinate. Succinate semialdehyde + NADP+ + H2O <=> Succinate + NADPH + H+ (R00714, EC 1.2.1.16, 1.2.1.79). Catalysed by succinate-semialdehyde dehydrogenase / glutarate-semialdehyde dehydrogenase: C629_02975, C629_00330, C629_04115, gabD2.
  Nicotinate D-ribonucleotide <=> Nicotinate. Nicotinate D-ribonucleotide + Diphosphate + ADP + Orthophosphate <=> Nicotinate + 5-Phospho-alpha-D-ribose 1-diphosphate + ATP + H2O + H+ (R01724, EC 6.3.4.21). Catalysed by nicotinate phosphoribosyltransferase: C629_12385.
  Nicotinate D-ribonucleotide => Nicotinate D-ribonucleoside. Nicotinate D-ribonucleotide + H2O <=> Nicotinate D-ribonucleoside + Orthophosphate (R03346, EC 3.1.3.5). Catalysed by 5'-nucleotidase: C629_02025, C629_00130; 5'-nucleotidase: C629_10910.
  Deamino-NAD+ => Nicotinate D-ribonucleotide. Deamino-NAD+ + H2O <=> AMP + Nicotinate D-ribonucleotide (R03004, EC 3.6.1.22). Catalysed by NAD+ diphosphatase: C629_04675.
  Nicotinamide => Nicotinate. Nicotinamide + H2O <=> Nicotinate + Ammonia (R01268, EC 3.5.1.19). Catalysed by nicotinamidase/pyrazinamidase: C629_12240.
  NAD+ => Nicotinamide D-ribonucleotide. NAD+ + H2O <=> AMP + Nicotinamide D-ribonucleotide (R00103, EC 3.6.1.22). Catalysed by NAD+ diphosphatase: C629_04675.
  Nicotinamide D-ribonucleotide <=> NAD+. ATP + Nicotinamide D-ribonucleotide <=> Diphosphate + NAD+ (R00137, EC 2.7.7.18). Catalysed by nicotinate-nucleotide adenylyltransferase: nadD.
  NAD+ => NADP+. ATP + NAD+ <=> ADP + NADP+ (R00104, EC 2.7.1.23). Catalysed by NAD+ kinase: ppnK (C629_07870).
  NAD+ => Nicotinamide. NAD+ + Histone N6-acetyl-L-lysine + H2O <=> Nicotinamide + Histone-L-lysine + O-Acetyl-ADP-ribose + H+ (R10633, EC 2.3.1.286). Catalysed by NAD-dependent protein deacetylase/lipoamidase: C629_03985.
  NAD+ => Nicotinamide. NAD+ + Protein N6-acetyl-L-lysine + H2O <=> Nicotinamide + Protein lysine + O-Acetyl-ADP-ribose + H+ (R10634, EC 2.3.1.286). Catalysed by NAD-dependent protein deacetylase/lipoamidase: C629_03985.
  Nicotinamide D-ribonucleotide => Nicotinate D-ribonucleotide. Nicotinamide D-ribonucleotide + H2O <=> Nicotinate D-ribonucleotide + Ammonia (R02322, EC 3.5.1.42). Catalysed by nicotinamide-nucleotide amidase: C629_09505.
  Nicotinamide D-ribonucleotide => Nicotinamide-beta-riboside. Nicotinamide D-ribonucleotide + H2O <=> Nicotinamide-beta-riboside + Orthophosphate (R02323, EC 3.1.3.5). Catalysed by 5'-nucleotidase: C629_02025, C629_00130; 5'-nucleotidase: C629_10910.

The pathway described above: Nicotinate and nicotinamide metabolism - Corynebacterium glutamicum SCgG2
KEGG pathway cgg00760
Class: Metabolism > Metabolism of cofactors and vitamins

[Modules complete in this genome]
  NAD biosynthesis, aspartate => quinolinate => NAD (M00115)
